One subsystem of 28135.5 (emmamglass/PATHGENN), a genome-scale metabolic model of Segatella oris: 4 reactions and 2 genes.
The model file names no subsystems; reactions are grouped by the subsystem or pathway that their identifiers have in BiGG, VMH, KEGG or MetaCyc, so a group may be only a fragment of its pathway.
The model names genes by KEGG entries, such as lbj:LBJ_1648. These are probably homologs, not this organism's own genes.

1. Butanoyl-CoA:oxygen 2-oxidoreductase, EC 1.3.3.6, 1.3.8.1, 1.3.99.-
   Butyryl-CoA + FAD <=> Crotonyl-CoA + FADH2  (cytosol)
   Genes: lbj:LBJ_1648 or fnu:FN1424

2. Lauroyl-CoA:(acceptor) 2,3-oxidoreductase, EC 1.3.3.6, 1.3.99.-, 1.3.99.13
   (2E)-Dodecenoyl-CoA + FADH2 => Lauroyl-CoA + FAD  (cytosol)
   Genes: lbj:LBJ_1648

3. Octanoyl-CoA:oxygen 2-oxidoreductase, EC 1.3.3.6, 1.3.99.-, 1.3.99.13
   (2E)-Octenoyl-CoA + FADH2 => Octanoyl-CoA + FAD  (cytosol)
   Genes: lbj:LBJ_1648

4. Decanoyl-CoA:(acceptor) 2,3-oxidoreductase, EC 1.3.3.6, 1.3.99.-, 1.3.99.13
   (2E)-Decenoyl-CoA + FADH2 => Decanoyl-CoA + FAD  (cytosol)
   Genes: lbj:LBJ_1648

Genes: lbj:LBJ_1648, fnu:FN1424

Subsystem: Fatty Acid Degradation